Pentose phosphate pathway in Clostridioides difficile
Subsystem of 1496.0 (lanl/friendlyNets), a genome-scale metabolic model of Clostridioides difficile. It holds 11 reactions and 20 genes.
The model file names no subsystems; reactions are grouped by the subsystem or pathway that their identifiers have in BiGG, VMH, KEGG or MetaCyc, so a group may be only a fragment of its pathway.

1. 2-dehydro-3-deoxy-D-gluconate-6-phosphate D-glyceraldehyde-3-phosphate-lyase (rxn03884_c0), EC 4.1.2.-, 4.1.2.14
   2-Keto-3-deoxy-6-phosphogluconate <-> Pyruvate + Glyceraldehyde3-phosphate  (cytosol)
   Genes: WP_262053235.1

2. sedoheptulose-7-phosphate:D-glyceraldehyde-3-phosphate glyceronetransferase (rxn01333_c0), EC 2.2.1.2
   Sedoheptulose7-phosphate + Glyceraldehyde3-phosphate <-> D-fructose-6-phosphate + D-Erythrose4-phosphate  (cytosol)
   Genes: WP_003430626.1 or WP_003422424.1 or fsa

3. 2-deoxy-D-ribose-5-phosphate acetaldehyde-lyase (D-glyceraldehyde-3-phosphate-forming) (rxn00784_c0), EC 4.1.2.4
   deoxyribose-5-phosphate <-> Acetaldehyde + Glyceraldehyde3-phosphate  (cytosol)
   Genes: WP_262052625.1

4. Sedoheptulose-7-phosphate:D-glyceraldehyde-3-phosphate glycolaldehyde transferase (rxn01200_c0), EC 2.2.1.1
   Glyceraldehyde3-phosphate + Sedoheptulose7-phosphate <-> ribose-5-phosphate + D-Xylulose5-phosphate  (cytosol)
   Genes: WP_262053488.1 or WP_003430702.1 or WP_262053281.1 or WP_262053487.1 or WP_003423126.1 or KNZ77_RS17415

5. D-ribose-5-phosphate aldose-ketose-isomerase (rxn00777_c0), EC 5.3.1.6
   ribose-5-phosphate <-> D-Ribulose5-phosphate  (cytosol)
   Genes: WP_003423129.1 or WP_003425882.1

6. D-Ribulose-5-phosphate 3-epimerase (rxn01116_c0), EC 5.1.3.1
   D-Ribulose5-phosphate <-> D-Xylulose5-phosphate  (cytosol)
   Genes: WP_003422419.1 or rpe or WP_133143023.1

7. ATP:D-ribose-5-phosphate diphosphotransferase (rxn00770_c0), EC 2.7.6.1
   ATP + ribose-5-phosphate <-> AMP + H+ + PRPP  (cytosol)
   Genes: KNZ77_RS17690

8. D-Ribose 1,5-phosphomutase (rxn00778_c0), EC 5.4.2.2, 5.4.2.7
   Ribose 1-phosphate <-> ribose-5-phosphate  (cytosol)
   Genes: WP_065986639.1 or WP_038810985.1

9. ATP:D-ribose 5-phosphotransferase (rxn00772_c0), EC 2.7.1.15
   D-Ribose + ATP -> ADP + H+ + ribose-5-phosphate  (cytosol)
   Genes: WP_262053076.1

10. 2-Deoxy-D-ribose 1-phosphate 1,5-phosphomutase (rxn01986_c0), EC 5.4.2.7
   deoxyribose-1-phosphate <-> deoxyribose-5-phosphate  (cytosol)
   Genes: WP_065986639.1 or WP_038810985.1

11. Deoxyribokinase (rxn01987_c0), EC 2.7.1.15
   ADP + H+ + deoxyribose-5-phosphate <-> Thyminose + ATP  (cytosol)
   Genes: WP_262053076.1

Genes: WP_262053235.1, WP_003423129.1, WP_003425882.1, WP_262053076.1, WP_003422419.1, rpe, WP_133143023.1, WP_003430626.1, WP_003422424.1, fsa, WP_065986639.1, WP_038810985.1, WP_262052625.1, KNZ77_RS17690, WP_262053488.1, WP_003430702.1, WP_262053281.1, WP_262053487.1, WP_003423126.1, KNZ77_RS17415